Tryptophan metabolism in Paenibacillus sanguinis 2301083 = DSM 16941
Subsystem of 1122925.3 (emmamglass/ProbioticsAndWomensHealth), a genome-scale metabolic model of Paenibacillus sanguinis 2301083 = DSM 16941. It holds 9 reactions and 11 genes.
The model file names no subsystems; reactions are grouped by the subsystem or pathway that their identifiers have in BiGG, VMH, KEGG or MetaCyc, so a group may be only a fragment of its pathway.
The model names genes by KEGG entries, such as sufl:FIL70_14010. These are probably homologs, not this organism's own genes.

- o-Aminomuconate + H2O => 4-Oxalocrotonate + NH3 in the cytosol. 2-Aminomuconate Aminohydrolase (EC 3.5.99.5), encoded by sufl:FIL70_14010 or pgo:FSB84_28990 or strt:A8713_24470.
- Indole-3-acetamide <=> 3-Indoleacetonitrile + H2O in the cytosol. Indole-3-acetamide hydro-lyase (EC 4.2.1.84), encoded by ppru:FDP22_14285.
- N-Formylkynurenine + H2O <=> L-Kynurenine + Formate + H+ in the cytosol. Arylformamidase (EC 3.5.1.9), encoded by csb:CLSA_c32120 or kdi:Krodi_0622.
- 5-Hydroxy-N-formylkynurenine + H2O <=> 5-Hydroxykynurenine + Formate + H+ in the cytosol. Aryl-formylamine amidohydrolase (EC 3.5.1.9), encoded by csb:CLSA_c32120 or kdi:Krodi_0622.
- Formylanthranilate + H2O <=> Formate + H+ + Anthranilate in the cytosol. N-Formylanthranilate amidohydrolase (EC 3.5.1.9), encoded by csb:CLSA_c32120 or kdi:Krodi_0622.
- 5-Hydroxyindoleacetaldehyde + H2O + NAD <=> 5-Hydroxyindoleacetate + NADH + 2 H+ in the cytosol. 5-Hydroxyindoleacetaldehyde:NAD+ oxidoreductase (EC 1.2.1.3), encoded by bxe:Bxe_B1418 or sld:T261_0279.
- Indoleacetaldehyde + H2O + NAD <=> Indoleacetate + NADH + 2 H+ in the cytosol. Indole-3-acetaldehyde:NAD+ oxidoreductase (EC 1.2.1.3), encoded by bxe:Bxe_B1418 or sld:T261_0279.
- H2O + Indole-3-acetamide => NH3 + Indoleacetate in the cytosol. Indole Acetamide Hydrolase (EC 3.5.1.4), encoded by vei:Veis_0353 or lagg:B0E33_10030.
- 2 3-Hydroxyanthranilate + 4 O2 => 2 O2- + Cinnavalininate + 2 H2O2 + 2 H+ in the cytosol. Hydorogen-peroxide:hydrogen-peroxide oxidoreductase (EC 1.11.1.21, 1.11.1.6), encoded by rsa:RSal33209_0845.

Genes: sufl:FIL70_14010, pgo:FSB84_28990, strt:A8713_24470, ppru:FDP22_14285, csb:CLSA_c32120, kdi:Krodi_0622, bxe:Bxe_B1418, sld:T261_0279, vei:Veis_0353, lagg:B0E33_10030, rsa:RSal33209_0845